consensus_com (YunliEricHsieh/IMIC): Reactions with no subsystem (part 104 of 162)
Organism: an organism or community that the file does not name
46886 reactions and 11786 genes.

28990. MNXR97091_c12
   MNXM4939 + MNXM3 → MNXM40333 + MNXM90509  (cytosol_12)
   Genes: HLV32_RS01280

28991. MNXR135766_c12
   MNXM2902 + MNXM3 → MNXM40333 + MNXM737416  (cytosol_12)
   Genes: HLV32_RS01280

28992. MNXR97093_c12
   MNXM4940 + MNXM3 → MNXM40333 + MNXM90512  (cytosol_12)
   Genes: HLV32_RS01280

28993. MNXR153305_c12
   MNXM1103718 + MNXM90512 → MNXM1 + MNXM11 + MNXM736327  (cytosol_12)
   Genes: HLV32_RS04650

28994. MNXR135768_c12
   MNXM3132 + MNXM3 → MNXM40333 + MNXM731669  (cytosol_12)
   Genes: HLV32_RS01280

28995. MNXR97097_c12
   MNXM3774 + MNXM3 → MNXM40333 + MNXM90510  (cytosol_12)
   Genes: HLV32_RS01280

28996. MNXR135770_c12
   MNXM4217 + MNXM3 → MNXM40333 + MNXM737491  (cytosol_12)
   Genes: HLV32_RS01280

28997. MNXR97100_c12
   MNXM3775 + MNXM3 → MNXM40333 + MNXM90511  (cytosol_12)
   Genes: HLV32_RS01280

28998. MNXR153313_c12
   MNXM1103718 + MNXM90511 → MNXM1 + MNXM11 + MNXM736321  (cytosol_12)
   Genes: HLV32_RS04650

28999. MNXR136249_c12
   MNXM3 + MNXM7958 → MNXM40333 + MNXM6580  (cytosol_12)
   Genes: HLV32_RS01280

29000. MNXR136216_c12
   MNXM1103718 + MNXM6580 → MNXM1 + MNXM11 + MNXM8379  (cytosol_12)
   Genes: HLV32_RS04650

29001. MNXR136250_c12
   MNXM3 + MNXM7956 → MNXM40333 + MNXM6573  (cytosol_12)
   Genes: HLV32_RS01280

29002. MNXR136217_c12
   MNXM1103718 + MNXM6573 → MNXM1 + MNXM11 + MNXM8377  (cytosol_12)
   Genes: HLV32_RS04650

29003. MNXR136251_c12
   MNXM3 + MNXM7961 → MNXM40333 + MNXM6583  (cytosol_12)
   Genes: HLV32_RS01280

29004. MNXR136218_c12
   MNXM1103718 + MNXM6583 → MNXM1 + MNXM11 + MNXM8382  (cytosol_12)
   Genes: HLV32_RS04650

29005. MNXR136252_c12
   MNXM3 + MNXM7960 → MNXM40333 + MNXM6582  (cytosol_12)
   Genes: HLV32_RS01280

29006. MNXR136219_c12
   MNXM1103718 + MNXM6582 → MNXM1 + MNXM11 + MNXM8381  (cytosol_12)
   Genes: HLV32_RS04650

29007. MNXR136253_c12
   MNXM3 + MNXM7957 → MNXM40333 + MNXM6574  (cytosol_12)
   Genes: HLV32_RS01280

29008. MNXR136220_c12
   MNXM1103718 + MNXM6574 → MNXM1 + MNXM11 + MNXM8378  (cytosol_12)
   Genes: HLV32_RS04650

29009. MNXR136254_c12
   MNXM3 + MNXM7959 → MNXM40333 + MNXM6581  (cytosol_12)
   Genes: HLV32_RS01280

29010. MNXR136221_c12
   MNXM1103718 + MNXM6581 → MNXM1 + MNXM11 + MNXM8380  (cytosol_12)
   Genes: HLV32_RS04650

29011. MNXR102074_c12
   Potassium [extracellular space] + H2O [cytosol_12] + MNXM3 [cytosol_12] + MNXM27 [cytosol_12] → Sodium [extracellular space] + MNXM1 [cytosol_12] + MNXM40333 [cytosol_12] + MNXM9 [cytosol_12] + MNXM95 [cytosol_12]
   Genes: HLV32_RS01460 or HLV32_RS07220 or HLV32_RS10745

29012. MNXR173148_c12
   MNXM3 + MNXM112 → MNXM1 + MNXM40333 + MNXM1106067  (cytosol_12)
   Genes: HLV32_RS04560

29013. MNXR173220_c12
   MNXM3 + MNXM440 → MNXM1 + MNXM40333 + MNXM90136  (cytosol_12)
   Genes: HLV32_RS08010

29014. MNXR148380_c12
   MNXM3 + MNXM736158 → MNXM40333 + MNXM1101891  (cytosol_12)

29015. MNXR106405_c12
   MNXM3 + MNXM56896 → MNXM40333 + MNXM92861  (cytosol_12)
   Genes: HLV32_RS02680

29016. MNXR126347_c12
   MNXM3 + MNXM1104756 → MNXM332 + MNXM1104551  (cytosol_12)
   Genes: HLV32_RS01925

29017. MNXR184496_c12
   2 MNXM3 + MNXM728243 + 2 MNXM746334 → 3 MNXM1 + 2 MNXM332 + 2 MNXM1103715 + MNXM729102  (cytosol_12)
   Genes: HLV32_RS01925

29018. MNXR173316_c12
   MNXM727657 + MNXM2112 → MNXM1 + MNXM124865 + MNXM1105116  (cytosol_12)
   Genes: HLV32_RS10965 or HLV32_RS10950

29019. MNXR106738_c12
   MNXM738702 + MNXM5925 → MNXM5 + MNXM738068 + MNXM490899  (cytosol_12)
   Genes: HLV32_RS05445

29020. MNXR190960_c12
   MNXM738702 + MNXM1104783 → MNXM5 + MNXM1104352  (cytosol_12)
   Genes: HLV32_RS03950

29021. MNXR106949_c12
   H2O + MNXM1103802 → MNXM1 + MNXM727276 + MNXM729595  (cytosol_12)
   Genes: HLV32_RS04360

29022. MNXR134292_c12
   MNXM1103428 + MNXM733314 → MNXM1 + MNXM1104559 + MNXM507505  (cytosol_12)
   Genes: HLV32_RS08970

29023. MNXR104868_c12_r
   MNXM739945 + MNXM733314 → MNXM1104056 + MNXM186  (cytosol_12)
   Genes: HLV32_RS02925

29024. MNXR104077_c12
   MNXM1103718 + MNXM727502 → H2O + MNXM727218 + MNXM360  (cytosol_12)
   Genes: HLV32_RS10225

29025. MNXR190780_c12
   MNXM1103718 + MNXM91919 → MNXM11 + MNXM91139  (cytosol_12)
   Genes: HLV32_RS04650

29026. MNXR146573_c12_r
   MNXM739945 → MNXM77  (cytosol_12)
   Genes: HLV32_RS04060 or HLV32_RS10855

29027. MNXR97426_c12
   MNXM735438 + MNXM252 → MNXM732620 + MNXM235  (cytosol_12)
   Genes: HLV32_RS01385

29028. MNXR97428_c12
   H2O + MNXM252 → MNXM1 + MNXM465  (cytosol_12)
   Genes: HLV32_RS08700

29029. MNXR97418_c12
   MNXM232 + MNXM252 → MNXM191 + MNXM235  (cytosol_12)
   Genes: HLV32_RS10230 and HLV32_RS11815

29030. MNXR97421_c12
   MNXM509 + MNXM252 → MNXM235 + MNXM223  (cytosol_12)
   Genes: HLV32_RS10230 and HLV32_RS11815

29031. MNXR95377_c12
   H2O + MNXM817 → MNXM26 + MNXM741175  (cytosol_12)
   Genes: HLV32_RS00815 or HLV32_RS01985

29032. MNXR97143_c12
   MNXM644 → MNXM529  (cytosol_12)
   Genes: HLV32_RS00805

29033. MNXR97143_c12_r
   MNXM529 → MNXM644  (cytosol_12)
   Genes: HLV32_RS00805

29034. MNXR95024_c12
   H2O + MNXM759 → MNXM9 + MNXM1802  (cytosol_12)
   Genes: HLV32_RS01170

29035. MNXR145844_c12
   MNXM725916 → H2O + MNXM727024  (cytosol_12)
   Genes: HLV32_RS11140 and HLV32_RS02990

29036. MNXR104901_c12
   H2O + MNXM730135 → MNXM1 + MNXM1104899 + MNXM962  (cytosol_12)

29037. MNXR157513_c12_r
   MNXM1092490 → MNXM1108175  (cytosol_12)

29038. MNXR153746_c12
   MNXM112 → MNXM1108176  (cytosol_12)
   Genes: HLV32_RS06840

29039. MNXR153746_c12_r
   MNXM1108176 → MNXM112  (cytosol_12)
   Genes: HLV32_RS06840

29040. MNXR147580_c12
   MNXM729261 + MNXM729350 → MNXM1 + MNXM727276 + MNXM1107828  (cytosol_12)

29041. MNXR101273_c12
   MNXM232 + MNXM731835 → MNXM23 + MNXM191  (cytosol_12)
   Genes: HLV32_RS10625 and HLV32_RS09270 and HLV32_RS07120

29042. MNXR101275_c12
   MNXM509 + MNXM731835 → MNXM23 + MNXM223  (cytosol_12)
   Genes: HLV32_RS10625 and HLV32_RS09270 and HLV32_RS07120

29043. MNXR145703_c12_r
   MNXM1105857 → MNXM1106057  (cytosol_12)
   Genes: HLV32_RS06295

29044. MNXR145703_c12
   MNXM1106057 → MNXM1105857  (cytosol_12)
   Genes: HLV32_RS06295

29045. MNXR135844_c12
   H2O + MNXM91053 → 2 MNXM1 + MNXM66 + MNXM83847  (cytosol_12)
   Genes: HLV32_RS10925

29046. MNXR150158_c12
   H2O + MNXM728548 → MNXM1 + MNXM314 + MNXM740696  (cytosol_12)

29047. MNXR110364_c12
   MNXM1102072 + MNXM735225 → MNXM1 + MNXM1102167 + MNXM2865  (cytosol_12)
   Genes: HLV32_RS10985

29048. MNXR153385_c12
   MNXM1102072 + MNXM35431 → MNXM1 + MNXM1102167 + MNXM1106873  (cytosol_12)
   Genes: HLV32_RS10985

29049. MNXR108440_c12
   MNXM1102072 + MNXM92324 → MNXM1102167 + MNXM92449  (cytosol_12)
   Genes: HLV32_RS01960 or HLV32_RS06000 or HLV32_RS08260 or HLV32_RS11505

29050. MNXR153285_c12
   MNXM1102072 + MNXM1107765 → MNXM1 + MNXM1102167 + MNXM1108276  (cytosol_12)
   Genes: HLV32_RS11355

29051. MNXR122713_c12
   MNXM1102072 + MNXM8527 → MNXM1 + MNXM1102167 + MNXM7517  (cytosol_12)
   Genes: HLV32_RS10985

29052. MNXR188982_c12
   MNXM1102072 + MNXM1903 → MNXM1 + MNXM1102167 + MNXM90440  (cytosol_12)
   Genes: HLV32_RS08330 or HLV32_RS10985

29053. MNXR188393_c12
   MNXM1101474 + MNXM1105057 → MNXM1 + MNXM738283 + MNXM1102128  (cytosol_12)
   Genes: HLV32_RS06355

29054. rxn90109_c12
   MNXM738283 → H2O + cpd90019  (cytosol_12)

29055. MNXR147976_c12
   MNXM162788 → H2O + MNXM1104270  (cytosol_12)
   Genes: HLV32_RS01070

29056. MNXR192124_c12_r
   H2O + MNXM1104270 → MNXM1105912  (cytosol_12)
   Genes: HLV32_RS01070

29057. MNXR192124_c12
   MNXM1105912 → H2O + MNXM1104270  (cytosol_12)
   Genes: HLV32_RS01070

29058. MNXR147976_c12_r
   H2O + MNXM1104270 → MNXM162788  (cytosol_12)
   Genes: HLV32_RS01070

29059. MNXR136038_c12
   H2O + MNXM162484 → MNXM1 + MNXM236 + MNXM740696  (cytosol_12)

29060. MNXR168728_c12
   H2O + MNXM735438 + MNXM289 → MNXM732620 + MNXM736417 + MNXM464  (cytosol_12)

29061. MNXR145006_c12
   H2O + MNXM735438 + MNXM731265 → MNXM729302 + MNXM732620 + MNXM1378  (cytosol_12)

29062. MNXR146109_c12
   1.5 MNXM735438 + MNXM351 → 3 H2O + MNXM1108136  (cytosol_12)
   Genes: HLV32_RS06520

29063. MNXR99471_c12
   MNXM1108136 + MNXM726711 → 2 MNXM1 + MNXM249  (cytosol_12)

29064. MNXR104272_c12
   H2O + MNXM735438 + MNXM300 → MNXM29 + MNXM732620 + MNXM736417  (cytosol_12)
   Genes: HLV32_RS02245

29065. MNXR146729_c12
   2 H2O + MNXM735438 + MNXM1105965 → MNXM732620 + MNXM13 + MNXM738834  (cytosol_12)

29066. MNXR95769_c12
   H2O + MNXM738834 → MNXM1 + MNXM584  (cytosol_12)
   Genes: HLV32_RS07545

29067. MNXR147254_c12
   MNXM735438 + MNXM732791 → MNXM732620 + MNXM730326  (cytosol_12)
   Genes: HLV32_RS02215 and HLV32_RS02380

29068. MNXR145720_c12
   MNXM1106000 → MNXM1106022  (cytosol_12)
   Genes: HLV32_RS02185 or HLV32_RS02090 or HLV32_RS04005 or HLV32_RS12120

29069. MNXR145720_c12_r
   MNXM1106022 → MNXM1106000  (cytosol_12)
   Genes: HLV32_RS02185 or HLV32_RS02090 or HLV32_RS04005 or HLV32_RS12120

29070. MNXR192194_c12
   H2O + MNXM1106000 → 2 MNXM1105027  (cytosol_12)
   Genes: HLV32_RS02185 or HLV32_RS02090 or HLV32_RS04005 or HLV32_RS12120

29071. MNXR145722_c12_r
   MNXM1106022 → MNXM1106002  (cytosol_12)
   Genes: HLV32_RS02185 or HLV32_RS02090 or HLV32_RS04005 or HLV32_RS12120

29072. MNXR192195_c12
   H2O + MNXM1106002 → 2 MNXM1105027  (cytosol_12)
   Genes: HLV32_RS02185 or HLV32_RS02090 or HLV32_RS04005 or HLV32_RS12120

29073. MNXR145722_c12
   MNXM1106002 → MNXM1106022  (cytosol_12)
   Genes: HLV32_RS02185 or HLV32_RS02090 or HLV32_RS04005 or HLV32_RS12120

29074. MNXR192042_c12
   H2O + MNXM448 → MNXM1105858 + MNXM1137670  (cytosol_12)
   Genes: HLV32_RS02095 or HLV32_RS04005

29075. MNXR146581_c12
   H2O + MNXM448 → MNXM9 + MNXM1106022  (cytosol_12)
   Genes: HLV32_RS02650

29076. MNXR173121_c12
   H2O + MNXM448 → MNXM1105856 + MNXM1105026  (cytosol_12)
   Genes: HLV32_RS02095 or HLV32_RS02185 or HLV32_RS02090 or HLV32_RS04005 or HLV32_RS12120

29077. MNXR153121_c12_r
   MNXM732988 → MNXM737340 + MNXM889  (cytosol_12)

29078. MNXR190476_c12
   MNXM1104453 + MNXM1156 → MNXM11 + MNXM3196  (cytosol_12)
   Genes: HLV32_RS10585

29079. MNXR111796_c12
   MNXM1104453 + MNXM1413 → MNXM11 + MNXM6953  (cytosol_12)
   Genes: HLV32_RS10585

29080. MNXR146535_c12
   MNXM1104453 + MNXM740930 → MNXM11 + MNXM5574  (cytosol_12)
   Genes: HLV32_RS10585

29081. MNXR152886_c12_r
   MNXM1104453 + MNXM736127 → MNXM1 + MNXM11 + MNXM1103365  (cytosol_12)
   Genes: HLV32_RS02945

29082. MNXR148516_c12
   MNXM727527 → H2O + MNXM1212  (cytosol_12)

29083. MNXR146751_c12_r
   MNXM731281 → MNXM169454  (cytosol_12)
   Genes: HLV32_RS07475

29084. MNXR147494_c12
   H2O + MNXM740943 → MNXM1 + MNXM9 + MNXM725992  (cytosol_12)

29085. MNXR136187_c12
   H2O + MNXM740943 → MNXM1 + MNXM9 + MNXM90562  (cytosol_12)

29086. MNXR189614_c12
   H2O + MNXM731192 → MNXM1 + MNXM1101285  (cytosol_12)
   Genes: HLV32_RS10910

29087. MNXR188537_c12
   H2O + MNXM1103553 → MNXM1 + MNXM9 + MNXM1103285  (cytosol_12)
   Genes: HLV32_RS03200 or HLV32_RS04130 or HLV32_RS05075 or (HLV32_RS00990 and HLV32_RS05070 and HLV32_RS05075)

29088. MNXR104074_c12
   MNXM1103553 + MNXM727502 → H2O + MNXM727218 + MNXM344  (cytosol_12)
   Genes: HLV32_RS10225

29089. MNXR110978_c12
   3 H2O + MNXM1103553 → 2 MNXM1 + 2 MNXM9 + MNXM2470  (cytosol_12)
   Genes: HLV32_RS01115

29090. MNXR108458_c12
   MNXM1103553 + MNXM92760 → MNXM1 + MNXM11 + MNXM92324  (cytosol_12)
   Genes: HLV32_RS01960 or HLV32_RS06000 or HLV32_RS08260 or HLV32_RS11505

29091. MNXR97809_c12
   H2O + MNXM394 → MNXM1 + MNXM11 + MNXM257  (cytosol_12)
   Genes: HLV32_RS11575

29092. MNXR190948_c12
   MNXM1104207 + MNXM394 → MNXM1 + MNXM1103302 + MNXM152  (cytosol_12)
   Genes: HLV32_RS06470

29093. MNXR152761_c12_r
   MNXM729920 → MNXM1105999  (cytosol_12)
   Genes: HLV32_RS03090

29094. MNXR188639_c12_r
   MNXM1104065 → MNXM1104944  (cytosol_12)
   Genes: HLV32_RS03090

29095. MNXR188639_c12
   MNXM1104944 → MNXM1104065  (cytosol_12)
   Genes: HLV32_RS03090

29096. MNXR147399_c12
   H2O + MNXM728536 → MNXM108 + MNXM740696  (cytosol_12)
   Genes: HLV32_RS11400

29097. MNXR134955_c12
   MNXM728536 + MNXM731940 → MNXM13 + MNXM740696 + MNXM10116  (cytosol_12)
   Genes: HLV32_RS11150

29098. MNXR188247_c12_r
   MNXM1104518 → H2O + MNXM1101868  (cytosol_12)

29099. MNXR99928_c12_r
   MNXM731056 → MNXM1103987  (cytosol_12)
   Genes: HLV32_RS11275 and HLV32_RS12495

29100. MNXR99850_c12_r
   MNXM405 → MNXM1453  (cytosol_12)

29101. MNXR150155_c12
   H2O + MNXM728618 → MNXM1 + MNXM740696 + MNXM1043  (cytosol_12)

29102. MNXR104080_c12
   MNXM1101474 + MNXM727502 → H2O + MNXM452 + MNXM727218  (cytosol_12)
   Genes: HLV32_RS10225

29103. MNXR189000_c12
   MNXM1101474 + MNXM1104207 → MNXM1 + MNXM1103302 + MNXM1102128  (cytosol_12)
   Genes: HLV32_RS06470

29104. MNXR150153_c12
   H2O + MNXM728540 → MNXM1 + MNXM740696 + MNXM750  (cytosol_12)

29105. MNXR148506_c12
   H2O + MNXM726235 → MNXM1 + MNXM402 + MNXM740696  (cytosol_12)
   Genes: HLV32_RS01960 or HLV32_RS05320 or HLV32_RS10385 or HLV32_RS11505

29106. MNXR104300_c12
   H2O + MNXM729177 → MNXM25 + MNXM644  (cytosol_12)
   Genes: HLV32_RS01985 or HLV32_RS05535

29107. MNXR100784_c12
   MNXM337 → MNXM799  (cytosol_12)

29108. MNXR146373_c12
   MNXM799 → MNXM23 + MNXM730078  (cytosol_12)
   Genes: HLV32_RS07435

29109. MNXR100784_c12_r
   MNXM799 → MNXM337  (cytosol_12)

29110. MNXR140386_c12
   MNXM421 + MNXM728662 → H2O + MNXM722728  (cytosol_12)

29111. MNXR159748_c12
   MNXM1093418 → MNXM1093417  (cytosol_12)
   Genes: HLV32_RS05540

29112. MNXR146294_c12
   MNXM731817 → MNXM123 + MNXM1108056  (cytosol_12)
   Genes: HLV32_RS09580

29113. MNXR151686_c12_r
   MNXM726150 → H2O + MNXM1 + MNXM1104781  (cytosol_12)

29114. MNXR100339_c12
   MNXM232 + MNXM222 → MNXM69 + MNXM191  (cytosol_12)
   Genes: HLV32_RS02380

29115. MNXR100340_c12
   MNXM509 + MNXM222 → MNXM69 + MNXM223  (cytosol_12)
   Genes: HLV32_RS02215 or HLV32_RS02380

29116. MNXR100341_c12
   MNXM2178 + MNXM222 → MNXM69 + MNXM558  (cytosol_12)
   Genes: HLV32_RS02380

29117. MNXR146120_c12
   H2O + MNXM728132 → MNXM1 + MNXM11 + MNXM729421  (cytosol_12)

29118. MNXR146118_c12
   H2O + MNXM729421 → MNXM1397  (cytosol_12)

29119. MNXR103169_c12
   MNXM1397 → MNXM1408  (cytosol_12)

29120. MNXR103169_c12_r
   MNXM1408 → MNXM1397  (cytosol_12)

29121. MNXR135812_e12
   Iron (Fe3+) + Enterochelin → Fe-enterochlin  (extracellular space)

29122. MNXR99538_e14
   2 Citrate [extracellular space] + Iron (Fe3+) [extracellular space] + H2O [cytosol_14] + MNXM3 [cytosol_14] → MNXM1 [cytosol_14] + MNXM9 [cytosol_14] + MNXM40333 [cytosol_14] + 2 MNXM1107753 [cytosol_14] + MNXM726712 [cytosol_14]
   Genes: HLV39_RS08820

29123. MNXR191571_c14
   MNXM1107753 → MNXM89661  (cytosol_14)
   Genes: HLV39_RS01460 or HLV39_RS08920 or HLV39_RS07790 or HLV39_RS08565

29124. MNXR191123_c14
   MNXM89661 → MNXM25 + MNXM69  (cytosol_14)
   Genes: HLV39_RS00760

29125. MNXR188690_c14
   MNXM25 + MNXM1106156 → MNXM1104774 + MNXM1094052  (cytosol_14)
   Genes: HLV39_RS01900

29126. MNXR190517_c14
   MNXM3 + MNXM727276 + MNXM1094052 → MNXM9 + MNXM40333 + MNXM1106156  (cytosol_14)
   Genes: HLV39_RS13840

29127. MNXR189719_c14
   H2O + MNXM1106156 + MNXM46 → MNXM1 + MNXM727276 + MNXM741276  (cytosol_14)
   Genes: HLV39_RS07795

29128. MNXR106884_c14
   2 MNXM1 + MNXM957 + MNXM738702 → MNXM114 + MNXM5  (cytosol_14)

29129. MNXR192607_c14
   MNXM114 + MNXM1105936 → MNXM1 + MNXM1105762 + MNXM1105060  (cytosol_14)
   Genes: HLV39_RS06690

29130. MNXR102301_c14
   2 H2O + MNXM8 + MNXM1105060 → MNXM1 + MNXM10 + MNXM741173  (cytosol_14)
   Genes: HLV39_RS06690

29131. MNXR95097_c14
   2 MNXM1 + MNXM10 + MNXM735438 + MNXM773 → H2O + MNXM8 + MNXM13 + MNXM888  (cytosol_14)

29132. MNXR136160_c14
   H2O + MNXM3 + MNXM13 + MNXM1105983 → 2 MNXM1 + MNXM9 + MNXM40333 + MNXM737371  (cytosol_14)
   Genes: HLV39_RS09595 or (HLV39_RS09600 and HLV39_RS09595)

29133. MNXR153844_c14
   MNXM1 + MNXM738702 + MNXM1092831 → MNXM5 + MNXM1104631  (cytosol_14)
   Genes: HLV39_RS12615

29134. MNXR148962_c14
   MNXM1 + MNXM738702 + MNXM1104631 → MNXM5 + MNXM1092836  (cytosol_14)
   Genes: HLV39_RS07050

29135. MNXR152817_c14
   MNXM8 + MNXM1092836 → MNXM1 + MNXM1104631 + MNXM10  (cytosol_14)
   Genes: HLV39_RS01255

29136. MNXR152811_c14
   MNXM1 + MNXM10 + MNXM1104270 → MNXM8 + MNXM1104300  (cytosol_14)
   Genes: HLV39_RS07040

29137. MNXR192394_c14
   MNXM1105936 + MNXM1104300 → MNXM1105762 + MNXM1104270  (cytosol_14)
   Genes: HLV39_RS01255 or HLV39_RS01875 or HLV39_RS10125 or HLV39_RS09925 or HLV39_RS09995 or HLV39_RS10085

29138. MNXR192395_c14
   MNXM1105762 + MNXM1104270 → MNXM1 + MNXM1104300 + MNXM1105937  (cytosol_14)
   Genes: HLV39_RS02510 or HLV39_RS06885 or HLV39_RS07255 or HLV39_RS07260 or HLV39_RS08525 or HLV39_RS09925 or HLV39_RS10085

29139. MNXR153111_c14
   MNXM1 + MNXM10 + MNXM1104300 → MNXM727276 + MNXM8 + MNXM1017  (cytosol_14)

29140. MNXR95755_c14
   H2O + MNXM8 + MNXM1017 → 2 MNXM1 + MNXM10 + MNXM458  (cytosol_14)
   Genes: HLV39_RS05430 or HLV39_RS13930

29141. MNXR151211_c14
   MNXM1 + MNXM10 + MNXM1104717 → MNXM8 + MNXM1103616  (cytosol_14)
   Genes: HLV39_RS01255 or HLV39_RS07040

29142. MNXR192172_c14
   MNXM1105936 + MNXM1103616 → MNXM1105762 + MNXM1104717  (cytosol_14)
   Genes: HLV39_RS01255 or HLV39_RS01875 or HLV39_RS07260 or HLV39_RS10125 or HLV39_RS09925 or HLV39_RS09995 or HLV39_RS10085

29143. MNXR149721_c14
   MNXM1 + MNXM738702 + MNXM1104717 → MNXM5 + MNXM1103616  (cytosol_14)
   Genes: HLV39_RS07050

29144. MNXR190992_c14
   H2O + MNXM1103616 → MNXM1 + MNXM727276 + MNXM1653  (cytosol_14)
   Genes: HLV39_RS01170

29145. MNXR189291_c14
   MNXM3 + MNXM727276 + MNXM1653 → MNXM11 + MNXM728294 + MNXM1103616  (cytosol_14)
   Genes: HLV39_RS02910

29146. MNXR192173_c14
   MNXM1 + MNXM1103616 + MNXM1105937 → MNXM1105762 + MNXM1104717  (cytosol_14)
   Genes: HLV39_RS02510 or HLV39_RS06885 or HLV39_RS07255 or HLV39_RS07260 or HLV39_RS08525 or HLV39_RS09925 or HLV39_RS10085

29147. MNXR192172_c14_r
   MNXM1105762 + MNXM1104717 → MNXM1105936 + MNXM1103616  (cytosol_14)
   Genes: HLV39_RS01255 or HLV39_RS01875 or HLV39_RS07260 or HLV39_RS10125 or HLV39_RS09925 or HLV39_RS09995 or HLV39_RS10085

29148. MNXR151211_c14_r
   MNXM8 + MNXM1103616 → MNXM1 + MNXM10 + MNXM1104717  (cytosol_14)
   Genes: HLV39_RS01255 or HLV39_RS07040

29149. MNXR95709_c14
   MNXM1 + MNXM10 + MNXM435 → MNXM8 + MNXM89612  (cytosol_14)
   Genes: HLV39_RS00420 or HLV39_RS00495 or HLV39_RS02575 or HLV39_RS03215 or HLV39_RS10030 or HLV39_RS10545 or HLV39_RS13935

29150. MNXR100348_c14
   MNXM3 + MNXM89612 → MNXM1 + MNXM40333 + MNXM66  (cytosol_14)
   Genes: HLV39_RS13565

29151. MNXR95065_c14
   MNXM1 + MNXM738702 + MNXM963 → MNXM5 + MNXM341  (cytosol_14)
   Genes: HLV39_RS10180

29152. MNXR107148_c14
   MNXM8 + MNXM341 → MNXM1 + MNXM10 + MNXM963  (cytosol_14)
   Genes: HLV39_RS10000 or HLV39_RS10180

29153. MNXR95725_c14
   MNXM1 + MNXM10 + MNXM75 → MNXM8 + MNXM1108092  (cytosol_14)
   Genes: HLV39_RS03215 or HLV39_RS10030 or HLV39_RS10545 or HLV39_RS13935

29154. MNXR95726_c14
   MNXM5 + MNXM1108092 → MNXM1 + MNXM738702 + MNXM75  (cytosol_14)
   Genes: HLV39_RS04640

29155. 5HPUDICDC c14
   MNXM1 + MNXM1805 → MNXM13 + MNXM738834  (cytosol_14)

29156. MNXR153145_c14
   MNXM3 + MNXM13 + MNXM729302 → 2 MNXM1 + MNXM40333 + MNXM138  (cytosol_14)
   Genes: HLV39_RS10645

29157. MNXR192558_c14
   MNXM1108206 + MNXM138 → MNXM1 + MNXM9 + MNXM465  (cytosol_14)
   Genes: HLV39_RS01700 and HLV39_RS01705

29158. MNXR188216_c14
   2 MNXM1 + H2O + MNXM1104266 + MNXM20 → MNXM727276 + MNXM1104627  (cytosol_14)

29159. MNXR143678_c14
   MNXM1104627 → MNXM984  (cytosol_14)

29160. MNXR107239_c14
   MNXM8 + MNXM984 → 3 MNXM1 + MNXM10 + MNXM13 + MNXM263  (cytosol_14)

29161. MNXR192398_c14
   MNXM1 + MNXM10 + MNXM1106 → MNXM8 + MNXM1107675  (cytosol_14)

29162. MNXR152869_c14
   MNXM3 + MNXM1107675 + MNXM877 → MNXM1 + MNXM9 + MNXM40333 + MNXM1103715  (cytosol_14)
   Genes: HLV39_RS10760 and HLV39_RS10755

29163. MNXR152875_c14
   H2O + MNXM1103715 → MNXM1107675 + MNXM877  (cytosol_14)

29164. MNXR152875_c14_r
   MNXM1107675 + MNXM877 → H2O + MNXM1103715  (cytosol_14)

29165. MNXR190597_c14
   MNXM3 + MNXM1103715 → MNXM1 + MNXM40333 + MNXM1104880  (cytosol_14)
   Genes: HLV39_RS10775

29166. MNXR190513_c14
   MNXM1104880 + MNXM1103553 → MNXM1 + MNXM11 + MNXM1101279  (cytosol_14)
   Genes: HLV39_RS10775

29167. MNXR152878_c14
   MNXM1101279 + MNXM729592 → MNXM1 + MNXM1101285 + MNXM1104551  (cytosol_14)
   Genes: HLV39_RS10620

29168. MNXR188119_c14
   MNXM3 + MNXM1101285 → MNXM40333 + MNXM1103285  (cytosol_14)
   Genes: HLV39_RS15415

29169. MNXR188099_c14
   MNXM3 + MNXM1103285 → MNXM1 + MNXM728294 + MNXM1189  (cytosol_14)
   Genes: HLV39_RS13780 or HLV39_RS15425

29170. MNXR188692_c14
   H2O + MNXM1189 → MNXM11 + MNXM1103285  (cytosol_14)
   Genes: HLV39_RS15425

29171. MNXR145513_c14
   MNXM1 + MNXM1103285 + MNXM1106057 → MNXM9 + MNXM1104188  (cytosol_14)
   Genes: HLV39_RS00910

29172. MNXR144981_c14
   H2O + MNXM1104188 → 2 MNXM1 + MNXM1101285 + MNXM1106057  (cytosol_14)

29173. MNXR188121_c14
   MNXM286 + MNXM1101285 → MNXM1103285 + MNXM735047  (cytosol_14)
   Genes: HLV39_RS15415

29174. MNXR188495_c14
   H2O + MNXM1103285 → MNXM1 + MNXM9 + MNXM1101285  (cytosol_14)
   Genes: HLV39_RS05585 or HLV39_RS08185

29175. MNXR188143_c14
   H2O + MNXM1101285 → MNXM9 + MNXM1103400  (cytosol_14)
   Genes: HLV39_RS01665 or HLV39_RS05110

29176. MNXR188159_c14
   MNXM3 + MNXM1103400 → MNXM1 + MNXM40333 + MNXM1101285  (cytosol_14)

29177. MNXR152878_c14_r
   MNXM1 + MNXM1101285 + MNXM1104551 → MNXM1101279 + MNXM729592  (cytosol_14)
   Genes: HLV39_RS10620

29178. MNXR151587_c14
   MNXM1 + MNXM23 + MNXM159 → MNXM13 + MNXM726902  (cytosol_14)
   Genes: (HLV39_RS12765 and HLV39_RS12760) or (HLV39_RS15710 and HLV39_RS15705)

29179. MNXR97180_c14
   MNXM3 + MNXM13 + MNXM1140 → 3 MNXM1 + MNXM9 + MNXM40333 + MNXM1020  (cytosol_14)
   Genes: HLV39_RS07250

29180. MNXR138149_c14
   MNXM1102072 + MNXM1020 + MNXM1107418 → MNXM1 + MNXM1103313 + MNXM738804 + MNXM304  (cytosol_14)
   Genes: HLV39_RS07240

29181. MNXR152703_c14
   H2O + MNXM1103313 → MNXM168 + MNXM736134  (cytosol_14)

29182. MNXR190607_c14
   MNXM168 + MNXM1104453 → MNXM11 + MNXM728294  (cytosol_14)
   Genes: HLV39_RS07005

29183. MNXR145285_c14
   H2O + MNXM11 → MNXM1 + 2 MNXM9  (cytosol_14)
   Genes: HLV39_RS00640

29184. MNXR146819_c14
   MNXM1 + 2 MNXM23 → MNXM13 + MNXM1103847  (cytosol_14)
   Genes: HLV39_RS13485 or (HLV39_RS12765 and HLV39_RS12760) or (HLV39_RS15710 and HLV39_RS15705)

29185. MNXR173045_c14
   MNXM1 + MNXM738702 + MNXM1103847 → MNXM5 + MNXM734  (cytosol_14)
   Genes: HLV39_RS15715

29186. MNXR153944_c14
   MNXM5 + MNXM147789 → MNXM1 + MNXM738702 + MNXM1091932  (cytosol_14)
   Genes: HLV39_RS04235

29187. MNXR159074_c14
   MNXM727276 + MNXM1091932 → MNXM1104266 + MNXM1106156  (cytosol_14)
   Genes: HLV39_RS04230

29188. MNXR190515_c14
   MNXM3 + MNXM1104266 + MNXM60 → MNXM1 + MNXM9 + MNXM40333 + MNXM1106093  (cytosol_14)
   Genes: HLV39_RS00660 or HLV39_RS10070 or (HLV39_RS00655 and HLV39_RS00660) or (HLV39_RS00660 and HLV39_RS05155) or (HLV39_RS00655 and HLV39_RS00660 and HLV39_RS05155) or (HLV39_RS00660 and HLV39_RS03090 and HLV39_RS05155)

29189. MNXR191045_c14
   3 MNXM1 + 2 MNXM738702 + MNXM750 + MNXM1106093 → H2O + 2 MNXM5 + MNXM727276 + MNXM13 + MNXM1043  (cytosol_14)
   Genes: HLV39_RS12635

29190. MNXR191049_c14
   3 MNXM1 + 2 MNXM738702 + MNXM1106093 + MNXM1043 → H2O + 2 MNXM5 + MNXM727276 + MNXM13 + MNXM402  (cytosol_14)
   Genes: HLV39_RS12635

29191. MNXR100482_c14
   H2O + MNXM13 → MNXM1 + MNXM60  (cytosol_14)
   Genes: HLV39_RS07325 or HLV39_RS09160 (can also be spontaneous)

29192. MNXR154230_c14
   2 MNXM1 + MNXM1105936 + MNXM1093205 → MNXM1105762 + MNXM1093195  (cytosol_14)
   Genes: HLV39_RS01875

29193. MNXR156088_c14
   H2O + MNXM1093195 → MNXM1091802  (cytosol_14)
   Genes: HLV39_RS04235 or HLV39_RS03725

29194. MNXR158003_c14
   MNXM8 + MNXM1091802 → MNXM1 + MNXM10 + MNXM1091891  (cytosol_14)
   Genes: HLV39_RS04235 or HLV39_RS12780

29195. MNXR159019_c14
   MNXM727276 + MNXM1091891 → MNXM1104266 + MNXM733470  (cytosol_14)
   Genes: HLV39_RS04230

29196. MNXR190531_c14
   MNXM1104266 + MNXM741173 → MNXM1 + MNXM727276 + MNXM730  (cytosol_14)
   Genes: HLV39_RS01020 or HLV39_RS13060

29197. MNXR154232_c14
   2 MNXM1 + MNXM1105936 + MNXM1093834 → MNXM1105762 + MNXM1093833  (cytosol_14)
   Genes: HLV39_RS01875 or HLV39_RS07255

29198. MNXR156090_c14
   H2O + MNXM1093833 → MNXM1091826  (cytosol_14)
   Genes: HLV39_RS04235 or HLV39_RS03725

29199. MNXR158005_c14
   MNXM8 + MNXM1091826 → MNXM1 + MNXM10 + MNXM1091904  (cytosol_14)
   Genes: HLV39_RS04235

29200. MNXR159024_c14
   MNXM727276 + MNXM1091904 → MNXM1104266 + MNXM1094015  (cytosol_14)
   Genes: HLV39_RS04230

29201. MNXR154234_c14
   2 MNXM1 + MNXM1105936 + MNXM1094015 → MNXM1105762 + MNXM1094014  (cytosol_14)
   Genes: HLV39_RS01875 or HLV39_RS07255

29202. MNXR156092_c14
   H2O + MNXM1094014 → MNXM1091831  (cytosol_14)
   Genes: HLV39_RS04235 or HLV39_RS03725

29203. MNXR158007_c14
   MNXM8 + MNXM1091831 → MNXM1 + MNXM10 + MNXM1091908  (cytosol_14)
   Genes: HLV39_RS04235

29204. MNXR159031_c14
   MNXM727276 + MNXM1091908 → MNXM1104266 + MNXM1094001  (cytosol_14)
   Genes: HLV39_RS04230

29205. MNXR154236_c14
   2 MNXM1 + MNXM1105936 + MNXM1094001 → MNXM1105762 + MNXM1094000  (cytosol_14)
   Genes: HLV39_RS01875 or HLV39_RS07255

29206. MNXR156094_c14
   H2O + MNXM1094000 → MNXM1091828  (cytosol_14)
   Genes: HLV39_RS04235 or HLV39_RS03725

29207. MNXR158009_c14
   MNXM8 + MNXM1091828 → MNXM1 + MNXM10 + MNXM1091906  (cytosol_14)
   Genes: HLV39_RS04235

29208. MNXR159039_c14
   MNXM727276 + MNXM1091906 → MNXM1104266 + MNXM1093699  (cytosol_14)
   Genes: HLV39_RS04230

29209. MNXR154238_c14
   2 MNXM1 + MNXM1105936 + MNXM1093699 → MNXM1105762 + MNXM1093698  (cytosol_14)
   Genes: HLV39_RS01875 or HLV39_RS07255

29210. MNXR156096_c14
   H2O + MNXM1093698 → MNXM1091825  (cytosol_14)
   Genes: HLV39_RS04235 or HLV39_RS03725

29211. MNXR158011_c14
   MNXM8 + MNXM1091825 → MNXM1 + MNXM10 + MNXM1091903  (cytosol_14)
   Genes: HLV39_RS04235

29212. MNXR159048_c14
   MNXM727276 + MNXM1091903 → MNXM1104266 + MNXM1104563  (cytosol_14)
   Genes: HLV39_RS04230

29213. MNXR147175_c14
   MNXM1104266 + MNXM458 → MNXM26 + MNXM1104300  (cytosol_14)

29214. MNXR150454_c14
   4 MNXM1 + MNXM3 + MNXM1104300 + MNXM60 → MNXM9 + MNXM40333 + MNXM1104259  (cytosol_14)
   Genes: HLV39_RS07045 or HLV39_RS10070 or HLV39_RS12800 and HLV39_RS12810

29215. MNXR159747_c14
   MNXM40333 + MNXM1093418 → MNXM1 + MNXM728294 + MNXM9 + MNXM10  (cytosol_14)
   Genes: HLV39_RS07155

29216. MNXR95728_c14
   MNXM1 + MNXM10 + MNXM1017 → MNXM8 + MNXM3230  (cytosol_14)
   Genes: HLV39_RS07050 or HLV39_RS11640 or HLV39_RS13540 or HLV39_RS13895

29217. MNXR95728_c14_r
   MNXM8 + MNXM3230 → MNXM1 + MNXM10 + MNXM1017  (cytosol_14)
   Genes: HLV39_RS07050 or HLV39_RS11640 or HLV39_RS13540 or HLV39_RS13895

29218. MNXR95729_c14
   MNXM1 + MNXM738702 + MNXM1017 → MNXM5 + MNXM3230  (cytosol_14)

29219. MNXR95421_c14
   MNXM5 + MNXM664 → MNXM1 + MNXM738702 + MNXM1467  (cytosol_14)
   Genes: HLV39_RS07025

29220. MNXR195416_c14
   MNXM1 + MNXM10 + MNXM1467 → MNXM8 + MNXM1137654  (cytosol_14)
   Genes: HLV39_RS08520

29221. MNXR195383_c14_r
   MNXM1137654 → MNXM664  (cytosol_14)

29222. MNXR95419_c14
   MNXM8 + MNXM664 → MNXM1 + MNXM10 + MNXM1467  (cytosol_14)
   Genes: HLV39_RS07025

29223. MNXR151204_c14
   MNXM1 + MNXM10 + MNXM735438 + MNXM736095 → MNXM8 + MNXM730951  (cytosol_14)

29224. MNXR151201_c14
   MNXM8 + MNXM730951 → MNXM1 + MNXM10 + MNXM726800  (cytosol_14)

29225. MNXR155800_c14
   MNXM1 + MNXM10 + MNXM148224 → MNXM8 + MNXM1102194  (cytosol_14)

29226. MNXR160669_c14
   MNXM735438 + MNXM1102194 + MNXM741664 → H2O + MNXM148224 + MNXM76  (cytosol_14)
   Genes: HLV39_RS04810

29227. MNXR104858_c14
   MNXM3 + MNXM738068 + MNXM622 + MNXM76 → MNXM1 + H2O + MNXM11 + MNXM728294 + MNXM107505 + MNXM13 + MNXM1105732 + MNXM960  (cytosol_14)
   Genes: HLV39_RS01375 or HLV39_RS04350 or HLV39_RS14220 or (HLV39_RS01375 and HLV39_RS04350) or (HLV39_RS01375 and HLV39_RS00865 and HLV39_RS00870) or (HLV39_RS01375 and HLV39_RS00865 and HLV39_RS00870 and HLV39_RS04350)

29228. MNXR136831_c14
   MNXM107505 + MNXM8 → MNXM1 + MNXM10 + MNXM577  (cytosol_14)

29229. MNXR97424_c14
   MNXM1 + MNXM10 + MNXM235 → MNXM8 + MNXM252  (cytosol_14)
   Genes: HLV39_RS09035

29230. MNXR97418_c14
   MNXM232 + MNXM252 → MNXM191 + MNXM235  (cytosol_14)
   Genes: HLV39_RS04695

29231. MNXR191178_c14
   2 MNXM735438 + MNXM191 → 2 MNXM1 + MNXM232 + 2 MNXM1107906  (cytosol_14)

29232. MNXR191196_c14
   2 MNXM1 + 2 MNXM1107906 → MNXM735438 + MNXM732620  (cytosol_14)
   Genes: HLV39_RS09605

29233. MNXR96455_c14
   2 MNXM732620 → 2 H2O + MNXM735438  (cytosol_14)
   Genes: HLV39_RS09820

29234. MNXR95018_c14
   MNXM1105762 + MNXM735208 + MNXM735438 → H2O + MNXM1105936 + MNXM645  (cytosol_14)

29235. MNXR154231_c14
   MNXM1105936 + MNXM1093438 → 2 MNXM1 + MNXM1105762 + MNXM1093436  (cytosol_14)
   Genes: HLV39_RS01875

29236. MNXR156089_c14
   H2O + MNXM1093436 → MNXM1091809  (cytosol_14)
   Genes: HLV39_RS04235 or HLV39_RS03725

29237. MNXR158004_c14
   MNXM8 + MNXM1091809 → MNXM1 + MNXM10 + MNXM1091893  (cytosol_14)
   Genes: HLV39_RS04235 or HLV39_RS12780

29238. MNXR159023_c14
   MNXM727276 + MNXM1091893 → MNXM1104266 + MNXM1093205  (cytosol_14)
   Genes: HLV39_RS04230

29239. MNXR157245_c14
   H2O + MNXM1093205 → MNXM1 + MNXM727276 + MNXM1093203  (cytosol_14)
   Genes: HLV39_RS01170

29240. FACOAL 70 c14
   MNXM3 + MNXM727276 + MNXM1093203 → MNXM11 + MNXM728294 + MNXM1093205  (cytosol_14)
   Genes: HLV39_RS02910

29241. MNXR188600_c14
   MNXM11 + MNXM1103557 → MNXM1104453 + MNXM235  (cytosol_14)
   Genes: HLV39_RS15250

29242. MNXR190678_c14
   MNXM1104453 + MNXM188 → MNXM11 + MNXM1489  (cytosol_14)
   Genes: HLV39_RS00940

29243. MNXR103113_c14
   MNXM3 + MNXM11 → MNXM40333 + MNXM332  (cytosol_14)
   Genes: HLV39_RS01115

29244. MNXR103069_c14
   H2O + MNXM332 → MNXM1 + MNXM11 + MNXM9  (cytosol_14)
   Genes: HLV39_RS05110 or HLV39_RS10175 or HLV39_RS14985

29245. MNXR107297_c14
   MNXM11 + MNXM1107898 → MNXM1 + MNXM9 + MNXM1106095  (cytosol_14)
   Genes: HLV39_RS13230

29246. MNXR153517_c14
   MNXM1106095 → MNXM77 + MNXM739945  (cytosol_14)
   Genes: HLV39_RS06160

29247. MNXR153416_c14
   MNXM1 + MNXM23 + MNXM739945 → MNXM13 + MNXM622  (cytosol_14)
   Genes: HLV39_RS13080

29248. MNXR103096_c14
   H2O + MNXM13 + MNXM73 → MNXM1 + MNXM9 + MNXM46  (cytosol_14)
   Genes: HLV39_RS13790

29249. MNXR154233_c14
   2 MNXM1 + MNXM1105936 + MNXM1094013 → MNXM1105762 + MNXM1094012  (cytosol_14)
   Genes: HLV39_RS01875 or HLV39_RS07255

29250. MNXR156091_c14
   H2O + MNXM1094012 → MNXM1091830  (cytosol_14)
   Genes: HLV39_RS04235 or HLV39_RS03725

29251. MNXR158006_c14
   MNXM8 + MNXM1091830 → MNXM1 + MNXM10 + MNXM1091907  (cytosol_14)
   Genes: HLV39_RS04235

29252. MNXR159030_c14
   MNXM727276 + MNXM1091907 → MNXM1104266 + MNXM1093997  (cytosol_14)
   Genes: HLV39_RS04230

29253. MNXR154235_c14
   2 MNXM1 + MNXM1105936 + MNXM1093997 → MNXM1105762 + MNXM1093996  (cytosol_14)
   Genes: HLV39_RS01875 or HLV39_RS07255

29254. MNXR156093_c14
   H2O + MNXM1093996 → MNXM1091827  (cytosol_14)
   Genes: HLV39_RS04235 or HLV39_RS03725

29255. MNXR158008_c14
   MNXM8 + MNXM1091827 → MNXM1 + MNXM10 + MNXM1091905  (cytosol_14)
   Genes: HLV39_RS04235

29256. MNXR159038_c14
   MNXM727276 + MNXM1091905 → MNXM1104266 + MNXM1094026  (cytosol_14)
   Genes: HLV39_RS04230

29257. MNXR154237_c14
   2 MNXM1 + MNXM1105936 + MNXM1094026 → MNXM1105762 + MNXM1094025  (cytosol_14)
   Genes: HLV39_RS01875 or HLV39_RS07255

29258. MNXR156095_c14
   H2O + MNXM1094025 → MNXM1091834  (cytosol_14)
   Genes: HLV39_RS04235 or HLV39_RS03725

29259. MNXR158010_c14
   MNXM8 + MNXM1091834 → MNXM1 + MNXM10 + MNXM1091909  (cytosol_14)
   Genes: HLV39_RS04235

29260. MNXR159047_c14
   MNXM727276 + MNXM1091909 → MNXM1104266 + MNXM1093998  (cytosol_14)
   Genes: HLV39_RS04230

29261. MNXR154239_c14
   2 MNXM1 + MNXM1105936 + MNXM1093998 → MNXM1105762 + MNXM1092710  (cytosol_14)
   Genes: HLV39_RS01875 or HLV39_RS07255

29262. MNXR155290_c14
   H2O + MNXM1092710 → MNXM1 + MNXM727276 + MNXM736095  (cytosol_14)

29263. MNXR154240_c14
   2 MNXM1 + MNXM1105936 + MNXM1091996 → MNXM1105762 + MNXM1091994  (cytosol_14)
   Genes: HLV39_RS01875

29264. MNXR156097_c14
   H2O + MNXM1091994 → MNXM1091758  (cytosol_14)
   Genes: HLV39_RS04235 or HLV39_RS03725

29265. MNXR158012_c14
   MNXM8 + MNXM1091758 → MNXM1 + MNXM10 + MNXM1091860  (cytosol_14)
   Genes: HLV39_RS04235 or HLV39_RS12780

29266. MNXR159054_c14
   MNXM727276 + MNXM1091860 → MNXM1104266 + MNXM1091952  (cytosol_14)
   Genes: HLV39_RS04230

29267. MNXR154241_c14
   2 MNXM1 + MNXM1105936 + MNXM1091952 → MNXM1105762 + MNXM1091951  (cytosol_14)
   Genes: HLV39_RS01875

29268. MNXR156098_c14
   H2O + MNXM1091951 → MNXM1091757  (cytosol_14)
   Genes: HLV39_RS04235 or HLV39_RS03725

29269. MNXR158066_c14
   H2O + MNXM1091757 → MNXM1 + MNXM727276 + MNXM1091756  (cytosol_14)
   Genes: HLV39_RS01170

29270. MNXR154245_c14
   MNXM1 + MNXM1105936 + MNXM1092827 → MNXM1105762 + MNXM1092825  (cytosol_14)
   Genes: HLV39_RS01875

29271. MNXR154245_c14_r
   MNXM1105762 + MNXM1092825 → MNXM1 + MNXM1105936 + MNXM1092827  (cytosol_14)
   Genes: HLV39_RS01875

29272. MNXR154242_c14
   MNXM1105936 + MNXM4868 → MNXM1105762 + MNXM1094429  (cytosol_14)
   Genes: HLV39_RS01875

29273. MNXR154242_c14_r
   MNXM1105762 + MNXM1094429 → MNXM1105936 + MNXM4868  (cytosol_14)
   Genes: HLV39_RS01875

29274. MNXR154243_c14
   MNXM1105936 + MNXM1106135 → MNXM1105762 + MNXM1093111  (cytosol_14)
   Genes: HLV39_RS01875

29275. MNXR154243_c14_r
   MNXM1105762 + MNXM1093111 → MNXM1105936 + MNXM1106135  (cytosol_14)
   Genes: HLV39_RS01875

29276. MNXR154244_c14
   MNXM1105936 + MNXM2290 → MNXM1105762 + MNXM1094269  (cytosol_14)
   Genes: HLV39_RS01875

29277. MNXR154244_c14_r
   MNXM1105762 + MNXM1094269 → MNXM1105936 + MNXM2290  (cytosol_14)
   Genes: HLV39_RS01875

29278. MNXR154246_c14
   MNXM1105936 + MNXM1105956 → MNXM1105762 + MNXM1093491  (cytosol_14)
   Genes: HLV39_RS01875

29279. MNXR154246_c14_r
   MNXM1105762 + MNXM1093491 → MNXM1105936 + MNXM1105956  (cytosol_14)
   Genes: HLV39_RS01875

29280. MNXR154247_c14
   MNXM1105936 + MNXM1093138 → MNXM1105762 + MNXM1093137  (cytosol_14)
   Genes: HLV39_RS01875

29281. MNXR154247_c14_r
   MNXM1105762 + MNXM1093137 → MNXM1105936 + MNXM1093138  (cytosol_14)
   Genes: HLV39_RS01875

29282. MNXR154248_c14
   MNXM1105936 + MNXM1094273 → MNXM1105762 + MNXM1094272  (cytosol_14)
   Genes: HLV39_RS01875

29283. MNXR154248_c14_r
   MNXM1105762 + MNXM1094272 → MNXM1105936 + MNXM1094273  (cytosol_14)
   Genes: HLV39_RS01875

29284. MNXR154249_c14
   2 MNXM1 + MNXM1105936 + MNXM1094074 → MNXM1105762 + MNXM1094073  (cytosol_14)
   Genes: HLV39_RS01875

29285. MNXR154249_c14_r
   MNXM1105762 + MNXM1094073 → 2 MNXM1 + MNXM1105936 + MNXM1094074  (cytosol_14)
   Genes: HLV39_RS01875

29286. MNXR154250_c14
   MNXM1 + MNXM1105936 + MNXM1093136 → MNXM1105762 + MNXM1093135  (cytosol_14)
   Genes: HLV39_RS01875

29287. MNXR154250_c14_r
   MNXM1105762 + MNXM1093135 → MNXM1 + MNXM1105936 + MNXM1093136  (cytosol_14)
   Genes: HLV39_RS01875

29288. MNXR154251_c14
   MNXM1105936 + MNXM735506 → 2 MNXM1 + MNXM1105762 + MNXM1093301  (cytosol_14)
   Genes: HLV39_RS01875

29289. MNXR154251_c14_r
   2 MNXM1 + MNXM1105762 + MNXM1093301 → MNXM1105936 + MNXM735506  (cytosol_14)
   Genes: HLV39_RS01875

29290. MNXR154252_c14
   MNXM1105936 + MNXM1093130 → MNXM1105762 + MNXM1093124  (cytosol_14)
   Genes: HLV39_RS01875

29291. MNXR154252_c14_r
   MNXM1105762 + MNXM1093124 → MNXM1105936 + MNXM1093130  (cytosol_14)
   Genes: HLV39_RS01875

29292. MNXR154253_c14
   MNXM1105936 + MNXM1094266 → MNXM1105762 + MNXM1094261  (cytosol_14)
   Genes: HLV39_RS01875

29293. MNXR154253_c14_r
   MNXM1105762 + MNXM1094261 → MNXM1105936 + MNXM1094266  (cytosol_14)
   Genes: HLV39_RS01875

29294. MNXR154254_c14
   2 MNXM1 + MNXM1105936 + MNXM1105051 → MNXM1092831 + MNXM1105762  (cytosol_14)
   Genes: HLV39_RS01875

29295. MNXR154254_c14_r
   MNXM1092831 + MNXM1105762 → 2 MNXM1 + MNXM1105936 + MNXM1105051  (cytosol_14)
   Genes: HLV39_RS01875

29296. MNXR152808_c14
   MNXM1105936 + MNXM1093479 → MNXM1105762 + MNXM1106007  (cytosol_14)
   Genes: HLV39_RS01255 or HLV39_RS01875 or HLV39_RS07260 or HLV39_RS10125 or HLV39_RS09925 or HLV39_RS09995 or HLV39_RS10085

29297. MNXR99543_c14
   MNXM1105762 + 2 MNXM730707 → 2 MNXM1 + MNXM1105936 + 2 MNXM726711 + 2 MNXM883  (cytosol_14)

29298. MNXR192174_c14
   MNXM1105936 + MNXM1092836 → MNXM1104631 + MNXM1105762  (cytosol_14)
   Genes: HLV39_RS01255 or HLV39_RS01875 or HLV39_RS07260 or HLV39_RS10125 or HLV39_RS09955 or HLV39_RS09925 or HLV39_RS09995 or HLV39_RS10085

29299. MNXR152816_c14_r
   MNXM1 + MNXM1104631 + MNXM10 → MNXM8 + MNXM730252  (cytosol_14)
   Genes: HLV39_RS07040

29300. MNXR152816_c14
   MNXM8 + MNXM730252 → MNXM1 + MNXM1104631 + MNXM10  (cytosol_14)
   Genes: HLV39_RS07040

29301. MNXR97524_c14
   MNXM1 + MNXM10 + MNXM606 → H2O + MNXM8 + MNXM132  (cytosol_14)
   Genes: HLV39_RS04740 or HLV39_RS14140

29302. MNXR97512_c14
   MNXM132 + MNXM83 → MNXM11 + MNXM100  (cytosol_14)
   Genes: HLV39_RS13085

29303. MNXR191085_c14
   MNXM83 + MNXM100 → MNXM11 + MNXM1103344  (cytosol_14)
   Genes: HLV39_RS13085

29304. MNXR115959_c14
   H2O + MNXM249 + MNXM1103344 → MNXM11 + MNXM1107744  (cytosol_14)
   Genes: HLV39_RS11215

29305. MNXR152886_c14
   MNXM1 + MNXM11 + MNXM1103365 → MNXM1104453 + MNXM736127  (cytosol_14)
   Genes: HLV39_RS07005

29306. MNXR153056_c14
   MNXM3 + MNXM1104453 → MNXM11 + MNXM728132  (cytosol_14)
   Genes: HLV39_RS07485 or (HLV39_RS07200 and HLV39_RS07485)

29307. MNXR175999_c14
   MNXM11 + MNXM10882 → MNXM3 + MNXM12289  (cytosol_14)
   Genes: HLV39_RS13415

29308. MNXR177186_c14
   2 MNXM12289 + MNXM1193 → H2O + MNXM1103916 + 2 MNXM13032  (cytosol_14)
   Genes: HLV39_RS15000

29309. MNXR114669_c14_r
   MNXM11 + MNXM1103916 → H2O + MNXM1100966  (cytosol_14)
   Genes: HLV39_RS13070